A KEGG organism pathway
Organism: Capnocytophaga sp. FDAARGOS_737 (Prokaryotes > Bacteria > Bacteroidota > Capnocytophaga)
Genes are placed on KEGG's reference pathway by orthology. The organism may not use every step.
Only part of this genome's gene assignments is listed here.

Reaction sequence 1
1. D-Glucose 1-phosphate => dTDP-glucose. dTTP + D-Glucose 1-phosphate <=> Diphosphate + dTDP-glucose (R02328, EC 2.7.7.24). Catalysed by glucose-1-phosphate thymidylyltransferase: rfbA (FOC45_08090).
2. dTDP-glucose => dTDP-4-oxo-6-deoxy-D-glucose. dTDP-glucose <=> dTDP-4-oxo-6-deoxy-D-glucose + H2O (R06513, EC 4.2.1.46). Catalysed by dTDP-glucose 4,6-dehydratase: rfbB (FOC45_08490).
3. dTDP-4-oxo-6-deoxy-D-glucose <=> dTDP-4-dehydro-beta-L-rhamnose (R06514, EC 5.1.3.13). Catalysed by dTDP-4-dehydrorhamnose 3,5-epimerase: rfbC (FOC45_01020).
4. dTDP-4-dehydro-beta-L-rhamnose => dTDP-L-rhamnose. dTDP-L-rhamnose + NADP+ <=> dTDP-4-dehydro-beta-L-rhamnose + NADPH + H+ (R02777, EC 1.1.1.133). Catalysed by dTDP-4-dehydrorhamnose reductase: rfbD (FOC45_11050).

This pathway is Polyketide sugar unit biosynthesis - Capnocytophaga sp. FDAARGOS_737.
KEGG pathway capf00523
Class: Metabolism > Metabolism of terpenoids and polyketides

Modules complete in this genome
dTDP-L-Rha biosynthesis, Glc-1P => dTDP-L-Rha (M00793)
